gapfilled_cpd03422_c0 (C-CoMP-STC/GEM-mit1002): Arginine and proline metabolism
Organism: an organism or community that the file does not name
29 reactions and 31 genes.
The model file names no subsystems; reactions are grouped by the subsystem or pathway that their identifiers have in BiGG, VMH, KEGG or MetaCyc, so a group may be only a fragment of its pathway.

- FAD + L-Proline <-> FADH2 + 1-Pyrroline-5-carboxylate in the cytosol. Proline dehydrogenase (EC 1.5.99.8), encoded by 617.
- NADP + L-Proline <-> NADPH + 2 H+ + 1-Pyrroline-5-carboxylate in the cytosol. L-Proline:NADP+ 5-oxidoreductase (EC 1.5.1.2), encoded by 2959.
- NAD + L-Proline <-> NADH + 2 H+ + 1-Pyrroline-5-carboxylate in the cytosol. L-Proline:NAD+ 5-oxidoreductase (EC 1.5.1.2), encoded by 2959.
- H2O + 4-Guanidinobutanamide -> NH3 + 4-Guanidinobutanoate in the cytosol. 4-Guanidinobutanamide amidohydrolase (EC 3.5.1.4), encoded by 3639.
- L-Arginine + H+ -> CO2 + Agmatine in the cytosol. L-arginine carboxy-lyase (agmatine-forming) (EC 4.1.1.19), encoded by 3784.
- H2O + Agmatine -> NH3 + N-Carbamoylputrescine in the cytosol. Agmatine iminohydrolase (EC 3.5.3.12), encoded by 3638.
- H2O + 2 H+ + N-Carbamoylputrescine -> CO2 + NH3 + Putrescine in the cytosol. N-Carbamoylputrescine amidohydrolase (EC 3.5.1.53), encoded by 3639.
- NADPH + H+ + Putrescine + L-Aspartate4-semialdehyde <-> H2O + NADP + (2S)-2-amino-5-[(3-aminopropyl)amino]pentanoate in the cytosol. carboxyspermidine:NADP+ oxidoreductase (EC 1.5.1.-, 1.5.1.43), encoded by 3004.
- H+ + (2S)-2-amino-5-[(3-aminopropyl)amino]pentanoate -> CO2 + Spermidine in the cytosol. carboxyspermidine carboxy-lyase (spermidine-forming) (EC 4.1.1.-, 4.1.1.96), encoded by 3005.
- 2-Oxoglutarate + Putrescine <-> L-Glutamate + 4-Aminobutanal in the cytosol. putrescine:2-oxoglutarate aminotransferase (EC 2.6.1.29, 2.6.1.82), no gene assigned.
- 2-Oxoglutarate + N2-Succinyl-L-ornithine <-> L-Glutamate + N-Succinyl-L-glutamate 5-semialdehyde in the cytosol. N2-succinyl-L-ornithine:2-oxoglutarate 5-aminotransferase (EC 2.6.1.13, 2.6.1.81), encoded by 421.
- ATP + L-Glutamate -> ADP + L-Glutamyl 5-phosphate in the cytosol. ATP:L-glutamate 5-phosphotransferase (EC 2.7.2.11), encoded by 1806 or 3935.
- NADPH + H+ + L-Glutamyl 5-phosphate -> NADP + Phosphate + L-Glutamate5-semialdehyde in the cytosol. L-glutamate-5-semialdehyde:NADP+ 5-oxidoreductase (phosphorylating) (EC 1.2.1.41), encoded by 1807.
- H2O + NAD + L-Glutamate5-semialdehyde -> NADH + L-Glutamate + 2 H+ in the cytosol. L-Glutamate 5-semialdehyde:NAD+ oxidoreductase (EC 1.2.1.88, 1.5.1.12), encoded by 3658 or 617.
- Acetyl-CoA + L-Glutamate -> CoA + H+ + N-Acetyl-L-glutamate in the cytosol. Acetyl-CoA:L-glutamate N-acetyltransferase (EC 2.3.1.1), encoded by 452 or 967 or 3042 or 2496 or 3904 or 2461 or 1352.
- ATP + N-Acetyl-L-glutamate <-> ADP + n-acetylglutamyl-phosphate in the cytosol. ATP:N-acetyl-L-glutamate 5-phosphotransferase (EC 2.7.2.8), encoded by 456.
- NADPH + H+ + n-acetylglutamyl-phosphate -> NADP + Phosphate + 2-Acetamido-5-oxopentanoate in the cytosol. N-acetyl-L-glutamate-5-semialdehyde:NADP+ 5-oxidoreductase (phosphrylating) (EC 1.2.1.38), encoded by 457.
- H2O + N-Succinyl-L-glutamate <-> L-Glutamate + Succinate in the cytosol. N-succinyl-L-glutamate amidohydrolase (EC 3.5.1.96), encoded by 1475.
- 2-Oxoglutarate + Ornithine <-> L-Glutamate + L-Glutamate5-semialdehyde in the cytosol. L-Ornithine:2-oxo-acid aminotransferase (EC 2.6.1.13), no gene assigned.
- L-Glutamate5-semialdehyde -> H2O + H+ + 1-Pyrroline-5-carboxylate in the cytosol. L-glutamate 5-semialdehyde dehydratase (spontaneous), no gene assigned.
- H2O + NAD + N-Succinyl-L-glutamate 5-semialdehyde -> NADH + 2 H+ + N-Succinyl-L-glutamate in the cytosol. N-succinyl-L-glutamate 5-semialdehyde:NAD+ oxidoreductase (EC 1.2.1.-, 1.2.1.71), encoded by 419.
- H2O + NADP + 4-Aminobutanal -> NADPH + 2 H+ + GABA in the cytosol. 4-Aminobutyraldehyde:NAD+ oxidoreductase (EC 1.2.1.3), encoded by 517 or 3212.
- H2O + NAD + 4-Aminobutanal -> NADH + 2 H+ + GABA in the cytosol. 4-aminobutanal:NAD+ 1-oxidoreductase (EC 1.2.1.-, 1.2.1.19, 1.2.1.3), encoded by 517 or 3212.
- L-Arginine + Succinyl-CoA -> CoA + H+ + N2-Succinyl-L-arginine in the cytosol. succinyl-CoA:L-arginine N2-succinyltransferase (EC 2.3.1.109), encoded by 2414 or 420.
- 2 H2O + 2 H+ + N2-Succinyl-L-arginine -> CO2 + 2 NH3 + N2-Succinyl-L-ornithine in the cytosol. N2-succinyl-L-arginine iminohydrolase (decarboxylating) (EC 2.6.1.69, 3.5.3.23), encoded by 1636.
- H2O + 3 H+ + Allophanate -> 2 CO2 + 2 NH3 in the cytosol. Urea-1-carboxylate amidohydrolase (EC 3.5.1.54), encoded by 2213 and 2212.
- Ornithine + Carbamoylphosphate -> Phosphate + H+ + Citrulline in the cytosol. Carbamoyl-phosphate:L-ornithine carbamoyltransferase (EC 2.1.3.3), encoded by 455.
- H2O + O2 + gamma-L-Glutamylputrescine -> NH3 + H2O2 + gamma-glutamyl-gamma-butyraldehyde in the cytosol. rxn05124 (EC 1.4.3.-, 1.4.3.M3), no gene assigned.
- Ornithine + H+ -> CO2 + Putrescine in the cytosol. L-ornithine carboxy-lyase (putrescine-forming) (EC 4.1.1.17), no gene assigned.

Genes: 421, 1806, 3935, 452, 967, 3042, 2496, 3904, 2461, 1352, 617, 3639, 3784, 2414, 420, 456, 2959, 419, 1475, 517, 3212, 1636, 1807, 457, 3658, 2213, 2212, 3638, 455, 3005, 3004